Cofactor and Prosthetic Group Biosynthesis in an organism or community that the file does not name
Subsystem of Skeletal Muscle ['T3(81438)'] (ACabbia/tissueModels-distance), a genome-scale metabolic model of an organism or community that the file does not name. It holds 20 reactions and 22 genes.
The model file names no subsystems; reactions are grouped by the subsystem or pathway that their identifiers have in BiGG, VMH, KEGG or MetaCyc, so a group may be only a fragment of its pathway.

1. dihydrofolate reductase (DHFR), EC 1.5.1.3
   dihydrofolate(2-) + H+ + NADPH(4-) <=> NADP(3-) + (6S)-5,6,7,8-tetrahydrofolate(2-)  (cytoplasm)
   Genes: HGNC:2861

2. dephospho-CoA kinase (DPCOAK), EC 2.7.1.24
   ATP(4-) + 3'-dephospho-CoA(2-) => ADP(3-) + coenzyme A(4-) + H+  (cytoplasm)
   Genes: HGNC:29932

3. Gamma-glutamylcysteine synthetase (GLUCYS), EC 6.3.2.2
   ATP(4-) + L-cysteine + L-glutamate(1-) => ADP(3-) + L-gamma-glutamyl-L-cysteinate(1-) + H+ + phosphate  (cytoplasm)
   Genes: HGNC:4311 and HGNC:4312

4. glutathione synthetase (GTHS), EC 6.3.2.3
   ATP(4-) + L-gamma-glutamyl-L-cysteinate(1-) + glycine => ADP(3-) + glutathionate(1-) + H+ + phosphate  (cytoplasm)
   Genes: HGNC:4624

5. NAD nucleosidase (NADN), EC 3.2.2.5, 3.2.2.6, 3.5.1.-
   H2O + NAD(1-) => ADP-D-ribose(2-) + H+ + nicotinamide  (cytoplasm)

6. pantothenate kinase (PNTK), EC 2.7.1.33
   ATP(4-) + pantothenic acid => (R)-4'-phosphonatopantothenate(3-) + ADP(3-) + H+  (cytoplasm)
   Genes: HGNC:15894 or HGNC:19365 or HGNC:19366 or HGNC:8598

7. porphobilinogen synthase (PPBNGS), EC 4.2.1.24
   2 5-aminolevulinic acid => 2 H2O + H+ + porphobilinogen(1-)  (cytoplasm)
   Genes: HGNC:395

8. hydroxymethylbilane synthase (HMBS), EC 2.5.1.61, 4.3.1.8
   H2O + 4 porphobilinogen(1-) => preuroporphyrinogen(8-) + 4 ammonium  (cytoplasm)
   Genes: HGNC:4982

9. uroporphyrinogen-III synthase (UPP3S), EC 4.2.1.75
   preuroporphyrinogen(8-) => H2O + uroporphyrinogen III(8-)  (cytoplasm)
   Genes: HGNC:12592

10. uroporphyrinogen decarboxylase (uroporphyrinogen III) (UPPDC1), EC 4.1.1.37
   4 H+ + uroporphyrinogen III(8-) => 4 CO2 + coproporphyrinogen III(4-)  (cytoplasm)
   Genes: HGNC:12591

11. coproporphyrinogen oxidase (O2 required) (CPPPGO), EC 1.3.3.3
   coproporphyrinogen III(4-) + 2 H+ + dioxygen => 2 CO2 + 2 H2O + protoporphyrinogen(2-)  (cytoplasm)
   Genes: HGNC:2321

12. phosphopantothenoylcysteine decarboxylase (PPCDC), EC 4.1.1.36
   N-[(R)-4-phosphonatopantothenoyl]-L-cysteinate(3-) + H+ => CO2 + pantetheine 4'-phosphate(2-)  (cytoplasm)
   Genes: HGNC:28107

13. pyridoxamine kinase (PYDAMK), EC 2.7.1.35
   ATP(4-) + pyridoxaminium(1+) => ADP(3-) + H+ + pyridoxamine 5'-phosphate(1-)  (cytoplasm)
   Genes: HGNC:8819

14. pyridoxine kinase (PYDXNK), EC 2.7.1.35
   ATP(4-) + pyridoxine => ADP(3-) + H+ + pyridoxine 5'-phosphate(2-)  (cytoplasm)
   Genes: HGNC:8819

15. Pyridoxal 5-phosphate phosphatase (PYDXPP), EC 3.1.3.74
   H2O + pyridoxal 5'-phosphate(2-) => phosphate + pyridoxal  (cytoplasm)
   Genes: HGNC:30259

16. riboflavin kinase (RBFK), EC 2.7.1.26
   ATP(4-) + riboflavin => ADP(3-) + FMN(3-) + H+  (cytoplasm)
   Genes: HGNC:30324

17. ribosylnicotinamide kinase (RNMK), EC 2.7.1.22
   ATP(4-) + N-ribosylnicotinamide => ADP(3-) + H+ + NMN(-)  (cytoplasm)
   Genes: HGNC:26057

18. isopentenyl-diphosphate D-isomerase (IPDDI), EC 5.3.3.2
   isopentenyl diphosphate(3-) <=> prenyl diphosphate(3-)  (cytoplasm)
   Genes: HGNC:23487 or HGNC:5387

19. dimethylallyltranstransferase (DMATT), EC 2.5.1.1
   prenyl diphosphate(3-) + isopentenyl diphosphate(3-) => geranyl diphosphate(3-) + diphosphate(3-)  (cytoplasm)
   Genes: HGNC:4249

20. geranyltranstransferase (GRTT), EC 2.5.1.10
   geranyl diphosphate(3-) + isopentenyl diphosphate(3-) => 2-trans,6-trans-farnesyl diphosphate(3-) + diphosphate(3-)  (cytoplasm)
   Genes: HGNC:4249